A KEGG organism pathway
Organism: Rhodococcus sp. WB9 (Prokaryotes > Bacteria > Actinomycetota > Rhodococcus) (part 3 of 10)
The steps and any description are KEGG's general ones. This genome's genes are matched to them by orthology.

Reaction sequence 18
(4) cis-1,2-Dihydroxy-4-methylcyclohexa-3,5-diene-1-carboxylate <=> 4-Methylcatechol. cis-1,2-Dihydroxy-4-methylcyclohexa-3,5-diene-1-carboxylate + NAD+ <=> 4-Methylcatechol + CO2 + NADH + H+ (R05292, EC 1.3.1.67). Catalysed by dihydroxycyclohexadiene carboxylate dehydrogenase: FND50_30130.
(5) New starting compound: o-Toluate <=> 1,2-Dihydroxy-6-methylcyclohexa-3,5-dienecarboxylate. o-Toluate + Oxygen + NADH + H+ <=> 1,2-Dihydroxy-6-methylcyclohexa-3,5-dienecarboxylate + NAD+ (R05428, EC 1.14.12.-). Catalysed by benzoate/toluate 1,2-dioxygenase subunit alpha: benA; benzoate/toluate 1,2-dioxygenase subunit beta: benB; benzoate/toluate 1,2-dioxygenase reductase component: FND50_30125.
(6) 1,2-Dihydroxy-6-methylcyclohexa-3,5-dienecarboxylate <=> 2,3-Dihydroxytoluene. 1,2-Dihydroxy-6-methylcyclohexa-3,5-dienecarboxylate + NAD+ <=> 2,3-Dihydroxytoluene + NADH + CO2 + H+ (R05314, EC 1.3.1.68). Catalysed by dihydroxycyclohexadiene carboxylate dehydrogenase: FND50_30130.
(7) New starting compound: m-Methylbenzoate <=> 1,6-Dihydroxy-5-methylcyclohexa-2,4-dienecarboxylate. m-Methylbenzoate + NADH + Oxygen + H+ <=> 1,6-Dihydroxy-5-methylcyclohexa-2,4-dienecarboxylate + NAD+ (R05665, EC 1.14.12.-). Catalysed by benzoate/toluate 1,2-dioxygenase subunit alpha: benA; benzoate/toluate 1,2-dioxygenase subunit beta: benB; benzoate/toluate 1,2-dioxygenase reductase component: FND50_30125.
(8) 1,6-Dihydroxy-5-methylcyclohexa-2,4-dienecarboxylate <=> 2,3-Dihydroxytoluene. 1,6-Dihydroxy-5-methylcyclohexa-2,4-dienecarboxylate + NAD+ <=> 2,3-Dihydroxytoluene + CO2 + NADH + H+ (R05309, EC 1.3.1.-). Catalysed by dihydroxycyclohexadiene carboxylate dehydrogenase: FND50_30130.

Reaction sequence 19
(1) L-Glutamyl-tRNA(Glu) <=> (S)-4-Amino-5-oxopentanoate. Reaction R04109 (FND50_28490), as in step 1 of reaction sequence 16.
(2) (S)-4-Amino-5-oxopentanoate <=> 5-Aminolevulinate. Reaction R02272 (FND50_10945, hemL, FND50_35085), as in step 2 of reaction sequence 16.
(3) 5-Aminolevulinate <=> Porphobilinogen. Reaction R00036 (hemB), as in step 3 of reaction sequence 16.
(4) Porphobilinogen <=> Hydroxymethylbilane. Reaction R00084 (hemC), as in step 4 of reaction sequence 16.
(5) Hydroxymethylbilane <=> Uroporphyrinogen III. Reaction R03165 (FND50_12015, FND50_14390, FND50_28480), as in step 5 of reaction sequence 16.
(6) Uroporphyrinogen III <=> Precorrin 2. Reaction R03194 (cobA, FND50_28480), as in step 1 of reaction sequence 10.
(7) Precorrin 2 <=> Sirohydrochlorin. Precorrin 2 + NAD+ <=> Sirohydrochlorin + NADH + H+ (R03947, EC 1.3.1.76). Catalysed by uroporphyrin-III C-methyltransferase / precorrin-2 dehydrogenase / sirohydrochlorin ferrochelatase: cobA.
(8) Sirohydrochlorin <=> Siroheme. Siroheme + 2 H+ <=> Fe2+ + Sirohydrochlorin (R02864, EC 4.99.1.4). Catalysed by uroporphyrin-III C-methyltransferase / precorrin-2 dehydrogenase / sirohydrochlorin ferrochelatase: cobA.

Reaction sequence 20
(1) Phosphoenolpyruvate + D-Erythrose 4-phosphate <=> 2-Dehydro-3-deoxy-D-arabino-heptonate 7-phosphate. Phosphoenolpyruvate + D-Erythrose 4-phosphate + H2O <=> 2-Dehydro-3-deoxy-D-arabino-heptonate 7-phosphate + Orthophosphate (R01826, EC 2.5.1.54). Catalysed by 3-deoxy-7-phosphoheptulonate synthase: FND50_07420, FND50_23535.
(2) 2-Dehydro-3-deoxy-D-arabino-heptonate 7-phosphate <=> 3-Dehydroquinate. 2-Dehydro-3-deoxy-D-arabino-heptonate 7-phosphate <=> 3-Dehydroquinate + Orthophosphate (R03083, EC 4.2.3.4). Catalysed by 3-dehydroquinate synthase: FND50_17810.
(3) 3-Dehydroquinate <=> 3-Dehydroshikimate. 3-Dehydroquinate <=> 3-Dehydroshikimate + H2O (R03084, EC 4.2.1.10). Catalysed by 3-dehydroquinate dehydratase II: aroQ (FND50_24810).
(4) 3-Dehydroshikimate <=> Shikimate. Shikimate + NADP+ <=> 3-Dehydroshikimate + NADPH + H+ (R02413, EC 1.1.1.25). Catalysed by shikimate dehydrogenase: FND50_26150.
(5) Shikimate <=> Shikimate 3-phosphate. ATP + Shikimate <=> ADP + Shikimate 3-phosphate (R02412, EC 2.7.1.71). Catalysed by shikimate kinase: FND50_17805.
(6) Shikimate 3-phosphate <=> 5-O-(1-Carboxyvinyl)-3-phosphoshikimate. Phosphoenolpyruvate + Shikimate 3-phosphate <=> Orthophosphate + 5-O-(1-Carboxyvinyl)-3-phosphoshikimate (R03460, EC 2.5.1.19). Catalysed by 3-phosphoshikimate 1-carboxyvinyltransferase: aroA (FND50_14235).
(7) 5-O-(1-Carboxyvinyl)-3-phosphoshikimate <=> Chorismate. 5-O-(1-Carboxyvinyl)-3-phosphoshikimate <=> Chorismate + Orthophosphate (R01714, EC 4.2.3.5). Catalysed by chorismate synthase: aroC (FND50_17800).

Reaction sequence 21 (genes listed for only part of it)
(1) trans-Cinnamate <=> cis-3-(3-Carboxyethenyl)-3,5-cyclohexadiene-1,2-diol. trans-Cinnamate + Oxygen + NADH + H+ <=> cis-3-(3-Carboxyethenyl)-3,5-cyclohexadiene-1,2-diol + NAD+ (R06783, EC 1.14.12.19). Catalysed by 3-phenylpropionate/trans-cinnamate dioxygenase ferredoxin reductase component: FND50_04100, FND50_05420, FND50_24875, FND50_27215, FND50_30980; 3-phenylpropionate/trans-cinnamate dioxygenase ferredoxin component: FND50_04110, FND50_05665.
(2) cis-3-(3-Carboxyethenyl)-3,5-cyclohexadiene-1,2-diol <=> trans-2,3-Dihydroxycinnamate. Reaction R06785. No gene is listed for this step.
(3) From the substrate of step 1: trans-Cinnamate <=> trans-3-Hydroxycinnamate. Reaction R06781. No gene is listed for this step.
(4) trans-3-Hydroxycinnamate <=> trans-2,3-Dihydroxycinnamate. trans-3-Hydroxycinnamate + Oxygen + NADH + H+ <=> trans-2,3-Dihydroxycinnamate + H2O + NAD+ (R06787, EC 1.14.13.127). Catalysed by 3-(3-hydroxy-phenyl)propionate hydroxylase: FND50_00060, FND50_01335, FND50_27420, FND50_34220.
(5) trans-2,3-Dihydroxycinnamate <=> 2-Hydroxy-6-ketononatrienedioate. trans-2,3-Dihydroxycinnamate + Oxygen <=> 2-Hydroxy-6-ketononatrienedioate (R06788, EC 1.13.11.16). Catalysed by 2,3-dihydroxyphenylpropionate 1,2-dioxygenase: FND50_21755.
(6) 2-Hydroxy-6-ketononatrienedioate <=> 2-Hydroxy-2,4-pentadienoate. 2-Hydroxy-6-ketononatrienedioate + H2O <=> 2-Hydroxy-2,4-pentadienoate + Fumarate (R06789, EC 3.7.1.14). Catalysed by 2-hydroxy-6-oxonona-2,4-dienedioate hydrolase: FND50_12120, FND50_21760.
(7) 2-Hydroxy-2,4-pentadienoate <=> 4-Hydroxy-2-oxopentanoate. 2-Hydroxy-2,4-pentadienoate + H2O <=> 4-Hydroxy-2-oxopentanoate (R02601, EC 4.2.1.80). Catalysed by 2-keto-4-pentenoate hydratase: FND50_01665, FND50_04880, FND50_11295, FND50_21710.
(8) 4-Hydroxy-2-oxopentanoate <=> Acetaldehyde. Acetaldehyde + Pyruvate <=> 4-Hydroxy-2-oxopentanoate (R00750, EC 4.1.3.39). Catalysed by 4-hydroxy 2-oxovalerate aldolase: dmpG (FND50_01595), dmpG (FND50_04890), dmpG (FND50_11305), dmpG (FND50_21700).
(9) Acetaldehyde <=> Acetyl-CoA. Acetaldehyde + CoA + NAD+ <=> Acetyl-CoA + NADH + H+ (R00228, EC 1.2.1.10). Catalysed by acetaldehyde dehydrogenase: FND50_01590, FND50_04885, FND50_11300, FND50_21705.

Reaction sequence 22
(1) UDP <=> dUDP. Reaction R02018 (nrdE, FND50_13615, nrdF), as in step 7 of reaction sequence 17.
(2) dUDP <=> dUTP. Reaction R02331 (FND50_24550), as in step 8 of reaction sequence 17.
(3) dUTP <=> dUMP. dUTP + H2O <=> dUMP + Diphosphate (R02100, EC 3.6.1.23). Catalysed by dUTP diphosphatase: FND50_16370.
(4) dUMP <=> dTMP. dUMP + 5,10-Methylenetetrahydrofolate <=> Dihydrofolate + dTMP (R02101, EC 2.1.1.45). Catalysed by thymidylate synthase: FND50_29425. Alternatively: 5,10-Methylenetetrahydrofolate + dUMP + NADPH + H+ <=> Tetrahydrofolate + dTMP + NADP+ (R06613, EC 2.1.1.148). Catalysed by thymidylate synthase (FAD): FND50_15955.
(5) dTMP <=> dTDP. ATP + dTMP <=> ADP + dTDP (R02094, EC 2.7.4.9). Catalysed by dTMP kinase: FND50_14160.
(6) dTDP <=> dTTP. ATP + dTDP <=> ADP + dTTP (R02093, EC 2.7.4.6). Catalysed by nucleoside-diphosphate kinase: FND50_24550.

Reaction sequence 23
(1) D-Fructose 6-phosphate <=> D-Glucosamine 6-phosphate. L-Glutamine + D-Fructose 6-phosphate <=> L-Glutamate + D-Glucosamine 6-phosphate (R00768, EC 2.6.1.16). Catalysed by glutamine---fructose-6-phosphate transaminase (isomerizing): glmS (FND50_13410).
(2) D-Glucosamine 6-phosphate <=> alpha-D-Glucosamine 1-phosphate. alpha-D-Glucosamine 1-phosphate <=> D-Glucosamine 6-phosphate (R02060, EC 5.4.2.10). Catalysed by phosphoglucosamine mutase: FND50_13385.
(3) alpha-D-Glucosamine 1-phosphate <=> N-Acetyl-alpha-D-glucosamine 1-phosphate. Acetyl-CoA + alpha-D-Glucosamine 1-phosphate <=> CoA + N-Acetyl-alpha-D-glucosamine 1-phosphate (R05332, EC 2.3.1.157). Catalysed by bifunctional UDP-N-acetylglucosamine pyrophosphorylase / glucosamine-1-phosphate N-acetyltransferase: glmU (FND50_10925).
(4) N-Acetyl-alpha-D-glucosamine 1-phosphate <=> UDP-N-acetyl-alpha-D-glucosamine. UTP + N-Acetyl-alpha-D-glucosamine 1-phosphate <=> Diphosphate + UDP-N-acetyl-alpha-D-glucosamine (R00416, EC 2.7.7.23). Catalysed by bifunctional UDP-N-acetylglucosamine pyrophosphorylase / glucosamine-1-phosphate N-acetyltransferase: glmU.
(5) UDP-N-acetyl-alpha-D-glucosamine <=> UDP-N-acetyl-3-(1-carboxyvinyl)-D-glucosamine. Phosphoenolpyruvate + UDP-N-acetyl-alpha-D-glucosamine <=> UDP-N-acetyl-3-(1-carboxyvinyl)-D-glucosamine + Orthophosphate (R00660, EC 2.5.1.7). Catalysed by UDP-N-acetylglucosamine 1-carboxyvinyltransferase: murA (FND50_25655).
(6) UDP-N-acetyl-3-(1-carboxyvinyl)-D-glucosamine <=> UDP-N-acetylmuramate. UDP-N-acetylmuramate + NAD+ <=> UDP-N-acetyl-3-(1-carboxyvinyl)-D-glucosamine + NADH + H+ (R03191, EC 1.3.1.98). Catalysed by UDP-N-acetylmuramate dehydrogenase: FND50_28660. Alternatively: UDP-N-acetylmuramate + NADP+ <=> UDP-N-acetyl-3-(1-carboxyvinyl)-D-glucosamine + NADPH + H+ (R03192, EC 1.3.1.98). Catalysed by UDP-N-acetylmuramate dehydrogenase: FND50_28660.

Reaction sequence 24
(1) Acetyl-CoA + Oxaloacetate <=> Citrate. Reaction R00351 (FND50_07730, FND50_07750), as in step 1 of reaction sequence 3.
(2) Citrate <=> cis-Aconitate. Reaction R01325 (acnA, FND50_30195), as in step 2 of reaction sequence 3.
(3) cis-Aconitate <=> Isocitrate. Reaction R01900 (acnA, FND50_30195), as in step 2 of reaction sequence 3.
(4) Isocitrate <=> Glyoxylate. Isocitrate <=> Succinate + Glyoxylate (R00479, EC 4.1.3.1). Catalysed by isocitrate/methylisocitrate lyase: aceA (FND50_28805).
(5) Acetyl-CoA + Glyoxylate <=> (S)-Malate. (S)-Malate + CoA <=> Acetyl-CoA + H2O + Glyoxylate (R00472, EC 2.3.3.9). Catalysed by malate synthase: FND50_31175.
(6) (S)-Malate <=> Oxaloacetate. Reaction R00342 (FND50_13750), as in step 10 of reaction sequence 3.

Reaction sequence 25
(1) L-Aspartate <=> Iminoaspartate. L-Aspartate + Oxygen <=> Iminoaspartate + Hydrogen peroxide (R00481, EC 1.4.3.16). Catalysed by L-aspartate oxidase: FND50_23160.
(2) Iminoaspartate <=> Quinolinate. Quinolinate + 2 H2O + Orthophosphate <=> Iminoaspartate + Glycerone phosphate (R04292, EC 2.5.1.72). Catalysed by quinolinate synthase: nadA (FND50_23165).
(3) Quinolinate <=> Nicotinate D-ribonucleotide. Nicotinate D-ribonucleotide + Diphosphate + CO2 <=> Quinolinate + 5-Phospho-alpha-D-ribose 1-diphosphate (R03348, EC 2.4.2.19). Catalysed by nicotinate-nucleotide pyrophosphorylase (carboxylating): FND50_23155.
(4) Nicotinate D-ribonucleotide <=> Deamino-NAD+. ATP + Nicotinate D-ribonucleotide <=> Diphosphate + Deamino-NAD+ (R03005, EC 2.7.7.18). Catalysed by nicotinate-nucleotide adenylyltransferase: FND50_24460.
(5) Deamino-NAD+ <=> NAD+. ATP + Deamino-NAD+ + Ammonia <=> AMP + Diphosphate + NAD+ (R00189, EC 6.3.1.5). Catalysed by NAD+ synthase: nadE (FND50_14700). Alternatively: ATP + Deamino-NAD+ + L-Glutamine + H2O <=> AMP + Diphosphate + NAD+ + L-Glutamate (R00257, EC 6.3.5.1). Catalysed by NAD+ synthase (glutamine-hydrolysing): FND50_17355.

Reaction sequence 26 (genes listed for only part of it)
(1) Geranylgeranyl diphosphate <=> Prephytoene diphosphate. 2 Geranylgeranyl diphosphate <=> Diphosphate + Prephytoene diphosphate (R02065, EC 2.5.1.32). Catalysed by 15-cis-phytoene synthase: FND50_23520.
(2) Prephytoene diphosphate <=> 15-cis-Phytoene. Prephytoene diphosphate <=> Diphosphate + 15-cis-Phytoene (R04218, EC 2.5.1.32). Catalysed by 15-cis-phytoene synthase: FND50_23520.
(3) 15-cis-Phytoene <=> 15,9'-dicis-Phytofluene. Reaction R09653. No gene is listed for this step.
(4) 15,9'-dicis-Phytofluene <=> 9,15,9'-tricis-zeta-Carotene. Reaction R09654. No gene is listed for this step.
(5) 9,15,9'-tricis-zeta-Carotene <=> 9,9'-dicis-zeta-Carotene. Reaction R09655. No gene is listed for this step.
(6) 9,9'-dicis-zeta-Carotene <=> 7,9,9'-tricis-Neurosporene. Reaction R09656. No gene is listed for this step.
(7) 7,9,9'-tricis-Neurosporene <=> 7,9,7',9'-tetracis-Lycopene. Reaction R09658. No gene is listed for this step.
(8) 7,9,7',9'-tetracis-Lycopene <=> Lycopene. Reaction R07512. No gene is listed for this step.
(9) From the product of step 2: 15-cis-Phytoene <=> all-trans-Phytofluene. 15-cis-Phytoene + Acceptor <=> all-trans-Phytofluene + Reduced acceptor (R09692, EC 1.3.99.28, 1.3.99.29, 1.3.99.31). Catalysed by phytoene desaturase: crtI (FND50_23510).
(10) all-trans-Phytofluene <=> all-trans-zeta-Carotene. all-trans-Phytofluene + Acceptor <=> all-trans-zeta-Carotene + Reduced acceptor (R04787, EC 1.3.99.28, 1.3.99.29, 1.3.99.31). Catalysed by phytoene desaturase: crtI.
(11) all-trans-zeta-Carotene <=> all-trans-Neurosporene. all-trans-zeta-Carotene + Reduced acceptor + Oxygen <=> all-trans-Neurosporene + 2 H2O + Acceptor (R04798, EC 1.3.99.26, 1.3.99.28, 1.3.99.31). Catalysed by phytoene desaturase: crtI.
(12) all-trans-Neurosporene <=> Lycopene. all-trans-Neurosporene + Reduced acceptor + Oxygen <=> Lycopene + Acceptor + 2 H2O (R04800, EC 1.3.99.26, 1.3.99.31). Catalysed by phytoene desaturase: crtI.

Reaction sequence 27
(1) Xanthine <=> Urate. Xanthine + NAD+ + H2O <=> Urate + NADH + H+ (R02103, EC 1.17.1.4). Catalysed by xanthine dehydrogenase molybdenum-binding subunit: FND50_21285; xanthine dehydrogenase YagR molybdenum-binding subunit: FND50_19395; xanthine dehydrogenase YagS FAD-binding subunit: FND50_19390; xanthine dehydrogenase YagT iron-sulfur-binding subunit: FND50_19385.
(2) Urate <=> 5-Hydroxyisourate. Urate + Oxygen + H2O <=> 5-Hydroxyisourate + Hydrogen peroxide (R02106, EC 1.7.3.3). Catalysed by urate oxidase: pucL (FND50_04760), pucL (FND50_26170).
(3) 5-Hydroxyisourate <=> 5-Hydroxy-2-oxo-4-ureido-2,5-dihydro-1H-imidazole-5-carboxylate. 5-Hydroxyisourate + H2O <=> 5-Hydroxy-2-oxo-4-ureido-2,5-dihydro-1H-imidazole-5-carboxylate (R06601, EC 3.5.2.17). Catalysed by 5-hydroxyisourate hydrolase: uraH (FND50_04765), uraH (FND50_26165).
(4) 5-Hydroxy-2-oxo-4-ureido-2,5-dihydro-1H-imidazole-5-carboxylate <=> (S)-Allantoin. 5-Hydroxy-2-oxo-4-ureido-2,5-dihydro-1H-imidazole-5-carboxylate <=> (S)-Allantoin + CO2 (R06604, EC 4.1.1.97). Catalysed by 2-oxo-4-hydroxy-4-carboxy-5-ureidoimidazoline decarboxylase: uraD (FND50_04770), uraD (FND50_26160).
(5) (S)-Allantoin <=> Allantoate. (S)-Allantoin + H2O <=> Allantoate (R02425, EC 3.5.2.5). Catalysed by allantoinase: allB (FND50_31200); allantoinase: puuE (FND50_04815).
(6) Allantoate <=> Urea. Allantoate + H2O <=> (S)-Ureidoglycolate + Urea (R02422, EC 3.5.3.4). Catalysed by allantoicase: FND50_31210.

Reaction sequence 28 (genes listed for only part of it)
(1) AMP <=> IMP. Reaction R00181. No gene is listed for this step.
(2) IMP <=> Inosine. IMP + H2O <=> Inosine + Orthophosphate (R01126, EC 3.1.3.5). Catalysed by 5'-nucleotidase: FND50_02870; 5'-nucleotidase: FND50_29350.
(3) From the substrate of step 1: AMP <=> Adenosine. AMP + H2O <=> Adenosine + Orthophosphate (R00183, EC 3.1.3.5). Catalysed by 5'-nucleotidase: FND50_02870; 5'-nucleotidase: FND50_29350.
(4) Adenosine <=> Inosine. Adenosine + H2O <=> Inosine + Ammonia (R01560, EC 3.5.4.4). Catalysed by adenosine deaminase: FND50_13785; purine-nucleoside/S-methyl-5'-thioadenosine phosphorylase / adenosine deaminase: pgeF (FND50_23395).
(5) Inosine <=> Hypoxanthine. Inosine + Orthophosphate <=> Hypoxanthine + alpha-D-Ribose 1-phosphate (R01863, EC 2.4.2.1). Catalysed by purine-nucleoside phosphorylase: FND50_13830; purine-nucleoside/S-methyl-5'-thioadenosine phosphorylase / adenosine deaminase: pgeF.
(6) Hypoxanthine <=> Xanthine. Hypoxanthine + NAD+ + H2O <=> Xanthine + NADH + H+ (R01768, EC 1.17.1.4). Catalysed by xanthine dehydrogenase molybdenum-binding subunit: FND50_21285; xanthine dehydrogenase YagR molybdenum-binding subunit: FND50_19395; xanthine dehydrogenase YagS FAD-binding subunit: FND50_19390; xanthine dehydrogenase YagT iron-sulfur-binding subunit: FND50_19385.
(7) Xanthine <=> Urate. Reaction R02103 (FND50_21285, FND50_19395, FND50_19390, FND50_19385), as in step 1 of reaction sequence 27.

Reaction sequence 29
(1) Ammonia <=> L-Glutamine. ATP + L-Glutamate + Ammonia <=> ADP + Orthophosphate + L-Glutamine (R00253, EC 6.3.1.2). Catalysed by glutamine synthetase: FND50_09125, glnA (FND50_23760), glnA (FND50_23810), FND50_26920, glnT (FND50_31730), FND50_35100.
(2) L-Glutamine <=> Carbamoyl phosphate. 2 ATP + L-Glutamine + HCO3- + H2O <=> 2 ADP + Orthophosphate + L-Glutamate + Carbamoyl phosphate (R00575, EC 6.3.5.5). Catalysed by carbamoyl-phosphate synthase large subunit: carB (FND50_17860); carbamoyl-phosphate synthase small subunit: carA (FND50_17855).
(3) Carbamoyl phosphate <=> L-Citrulline. Carbamoyl phosphate + L-Ornithine <=> Orthophosphate + L-Citrulline (R01398, EC 2.1.3.3). Catalysed by ornithine carbamoyltransferase: argF (FND50_22730).
(4) L-Citrulline <=> N-(L-Arginino)succinate. ATP + L-Citrulline + L-Aspartate <=> AMP + Diphosphate + N-(L-Arginino)succinate (R01954, EC 6.3.4.5). Catalysed by argininosuccinate synthase: FND50_22720.
(5) N-(L-Arginino)succinate <=> L-Arginine. N-(L-Arginino)succinate <=> Fumarate + L-Arginine (R01086, EC 4.3.2.1). Catalysed by argininosuccinate lyase: argH (FND50_22715).
(6) L-Arginine <=> CO2 + Ammonia. L-Arginine + 2 H2O <=> L-Ornithine + CO2 + 2 Ammonia (R13308, EC 3.5.3.27). Catalysed by arginine dihydrolase: FND50_13365.

Reaction sequence 30
(1) Very-long-chain acyl-CoA <=> Very-long-chain alpha-carboxyacyl-CoA. ATP + Very-long-chain acyl-CoA + HCO3- <=> ADP + Orthophosphate + Very-long-chain alpha-carboxyacyl-CoA (R13256, EC 6.4.1.-). Catalysed by acetyl-CoA/propionyl-CoA/long-chain acyl-CoA carboxylase, biotin carboxylase, biotin carboxyl carrier protein: FND50_01080, FND50_13960; long-chain acyl-CoA carboxylase carboxyl transferase subunit: FND50_02615; propionyl-CoA/long-chain acyl-CoA carboxylase carboxyl transferase subunit: FND50_14010; acyl-CoA carboxylase epsilon subunit: FND50_14005.
(2) New starting compound: Meromycolic acid <=> Meromycoloyl-[acp Pks13]. ATP + Meromycolic acid + Acyl-carrier protein <=> AMP + Diphosphate + Meromycoloyl-[acp Pks13] (R13274, EC 6.2.1.-). Catalysed by fatty acyl-AMP ligase FadD32: FND50_02605, FND50_34855.
(3) Meromycoloyl-[acp Pks13] + Very-long-chain alpha-carboxyacyl-CoA + alpha,alpha-Trehalose <=> Trehalose mycolic-beta-ketoester. Meromycoloyl-[acp] + Very-long-chain alpha-carboxyacyl-CoA + alpha,alpha-Trehalose <=> Trehalose mycolic-beta-ketoester + CoA + CO2 + Acyl-carrier protein (R13275). Catalysed by polyketide synthase 13: FND50_02610.
(4) Trehalose mycolic-beta-ketoester <=> Trehalose monomycolate. Trehalose monomycolate + NADP+ <=> Trehalose mycolic-beta-ketoester + NADPH + H+ (R13276). Catalysed by mycolic acid reductase: FND50_25370.
(5) Trehalose monomycolate <=> Trehalose dimycolate. 2 Trehalose monomycolate <=> alpha,alpha-Trehalose + Trehalose dimycolate (R13277, EC 2.3.1.122). Catalysed by diacylglycerol O-acyltransferase / trehalose O-mycolyltransferase / mycolyltransferase Ag85: FND50_02575, FND50_02580, FND50_07550.
(6) From the product of step 4: Trehalose monomycolate <=> mAGP. Trehalose monomycolate + AGP <=> alpha,alpha-Trehalose + mAGP (R13278, EC 2.3.1.-). Catalysed by diacylglycerol O-acyltransferase / trehalose O-mycolyltransferase / mycolyltransferase Ag85: FND50_02575, FND50_02580, FND50_07550.
(7) From the product of step 4: Trehalose monomycolate + D-Glucose <=> Glucose monomycolate. Trehalose monomycolate + D-Glucose <=> alpha,alpha-Trehalose + Glucose monomycolate (R13280, EC 2.3.1.-). Catalysed by diacylglycerol O-acyltransferase / trehalose O-mycolyltransferase / mycolyltransferase Ag85: FND50_02575, FND50_02580, FND50_07550.

Reaction sequence 31
(1) L-Glutamate <=> N-Acetyl-L-glutamate. Acetyl-CoA + L-Glutamate <=> CoA + N-Acetyl-L-glutamate (R00259, EC 2.3.1.1). Catalysed by amino-acid N-acetyltransferase: FND50_15990; glutamate N-acetyltransferase / amino-acid N-acetyltransferase: argJ (FND50_22745); N-acetylglutamate synthase: FND50_29070.
(2) N-Acetyl-L-glutamate <=> N-Acetyl-L-glutamate 5-phosphate. ATP + N-Acetyl-L-glutamate <=> ADP + N-Acetyl-L-glutamate 5-phosphate (R02649, EC 2.7.2.8). Catalysed by acetylglutamate kinase: argB (FND50_22740).
(3) N-Acetyl-L-glutamate 5-phosphate <=> N-Acetyl-L-glutamate 5-semialdehyde. N-Acetyl-L-glutamate 5-semialdehyde + Orthophosphate + NADP+ <=> N-Acetyl-L-glutamate 5-phosphate + NADPH + H+ (R03443, EC 1.2.1.38). Catalysed by N-acetyl-gamma-glutamyl-phosphate reductase: FND50_22750.
(4) N-Acetyl-L-glutamate 5-semialdehyde <=> N-Acetylornithine. N-Acetylornithine + 2-Oxoglutarate <=> N-Acetyl-L-glutamate 5-semialdehyde + L-Glutamate (R02283, EC 2.6.1.11). Catalysed by acetylornithine/N-succinyldiaminopimelate aminotransferase: FND50_22735.
(5) N-Acetylornithine <=> L-Ornithine. N-Acetylornithine + L-Glutamate <=> L-Ornithine + N-Acetyl-L-glutamate (R02282, EC 2.3.1.35). Catalysed by glutamate N-acetyltransferase / amino-acid N-acetyltransferase: argJ.

Reaction sequence 32
(1) IMP <=> Xanthosine 5'-phosphate. IMP + NAD+ + H2O <=> Xanthosine 5'-phosphate + NADH + H+ (R01130, EC 1.1.1.205). Catalysed by IMP dehydrogenase: guaB (FND50_13520), FND50_13525.
(2) Xanthosine 5'-phosphate <=> GMP. ATP + Xanthosine 5'-phosphate + Ammonia <=> AMP + Diphosphate + GMP (R01230, EC 6.3.5.2). Catalysed by GMP synthase (glutamine-hydrolysing): guaA (FND50_13535). Alternatively: ATP + Xanthosine 5'-phosphate + L-Glutamine + H2O <=> AMP + Diphosphate + GMP + L-Glutamate (R01231, EC 6.3.5.2). Catalysed by GMP synthase (glutamine-hydrolysing): guaA.
(3) GMP <=> GDP. ATP + GMP <=> ADP + GDP (R00332, EC 2.7.4.8). Catalysed by guanylate kinase: FND50_17875.
(4) GDP <=> GTP. ATP + GDP <=> ADP + GTP (R00330, EC 2.7.4.6). Catalysed by nucleoside-diphosphate kinase: FND50_24550.

Reaction sequence 33
(1) UMP <=> UDP. ATP + UMP <=> ADP + UDP (R00158, EC 2.7.4.22). Catalysed by uridylate kinase: FND50_15350.
(2) UDP <=> UTP. ATP + UDP <=> ADP + UTP (R00156, EC 2.7.4.6). Catalysed by nucleoside-diphosphate kinase: FND50_24550.
(3) UTP <=> CTP. ATP + UTP + Ammonia <=> ADP + Orthophosphate + CTP (R00571, EC 6.3.4.2). Catalysed by CTP synthase: FND50_22620. Alternatively: ATP + UTP + L-Glutamine + H2O <=> ADP + Orthophosphate + CTP + L-Glutamate (R00573, EC 6.3.4.2). Catalysed by CTP synthase: FND50_22620.
(4) CTP <=> CDP. ATP + CDP <=> ADP + CTP (R00570, EC 2.7.4.6). Catalysed by nucleoside-diphosphate kinase: FND50_24550.

Reaction sequence 34
(1) L-Aspartate <=> 4-Phospho-L-aspartate. Reaction R00480 (FND50_03695), as in step 1 of reaction sequence 12.
(2) 4-Phospho-L-aspartate <=> L-Aspartate 4-semialdehyde. Reaction R02291 (FND50_03700), as in step 2 of reaction sequence 12.
(3) L-Aspartate 4-semialdehyde <=> L-2,4-Diaminobutanoate. L-Glutamate + L-Aspartate 4-semialdehyde <=> 2-Oxoglutarate + L-2,4-Diaminobutanoate (R06977, EC 2.6.1.76). Catalysed by diaminobutyrate-2-oxoglutarate transaminase: ectB (FND50_24505).
(4) L-2,4-Diaminobutanoate <=> N(gamma)-Acetyldiaminobutyrate. L-2,4-Diaminobutanoate + Acetyl-CoA <=> N(gamma)-Acetyldiaminobutyrate + CoA (R06978, EC 2.3.1.178). Catalysed by L-2,4-diaminobutyric acid acetyltransferase: ectA (FND50_24500).
(5) N(gamma)-Acetyldiaminobutyrate <=> Ectoine. N(gamma)-Acetyldiaminobutyrate <=> H2O + Ectoine (R06979, EC 4.2.1.108). Catalysed by L-ectoine synthase: FND50_24510.

Reaction sequence 35
(1) L-Valine <=> 3-Methyl-2-oxobutanoic acid. Reaction R01214 (FND50_04460, FND50_23710, FND50_32475), as in step 5 of reaction sequence 8.
(2) 3-Methyl-2-oxobutanoic acid <=> 2-Dehydropantoate. 5,10-Methylenetetrahydrofolate + 3-Methyl-2-oxobutanoic acid + H2O <=> Tetrahydrofolate + 2-Dehydropantoate (R01226, EC 2.1.2.11). Catalysed by 3-methyl-2-oxobutanoate hydroxymethyltransferase: panB (FND50_23820).
(3) 2-Dehydropantoate <=> (R)-Pantoate. (R)-Pantoate + NADP+ <=> 2-Dehydropantoate + NADPH + H+ (R02472, EC 1.1.1.169). Catalysed by 2-dehydropantoate 2-reductase: FND50_22155.
(4) New starting compound: L-Aspartate <=> beta-Alanine. L-Aspartate <=> beta-Alanine + CO2 (R00489, EC 4.1.1.11, 4.1.1.15). Catalysed by aspartate 1-decarboxylase: FND50_04310; glutamate decarboxylase: FND50_12495.
(5) (R)-Pantoate + beta-Alanine <=> Pantothenate. ATP + (R)-Pantoate + beta-Alanine <=> AMP + Diphosphate + Pantothenate (R02473, EC 6.3.2.1). Catalysed by pantoate--beta-alanine ligase: FND50_04305.

Reaction sequence 36
(1) Pantothenate <=> D-4'-Phosphopantothenate. ATP + Pantothenate <=> ADP + D-4'-Phosphopantothenate (R03018, EC 2.7.1.33). Catalysed by type I pantothenate kinase: FND50_11605; type III pantothenate kinase: FND50_04315.
(2) D-4'-Phosphopantothenate <=> (R)-4'-Phosphopantothenoyl-L-cysteine. CTP + D-4'-Phosphopantothenate + L-Cysteine <=> CMP + Diphosphate + (R)-4'-Phosphopantothenoyl-L-cysteine (R04231, EC 6.3.2.5). Catalysed by phosphopantothenoylcysteine decarboxylase / phosphopantothenate---cysteine ligase: coaBC (FND50_17885).
(3) (R)-4'-Phosphopantothenoyl-L-cysteine <=> Pantetheine 4'-phosphate. (R)-4'-Phosphopantothenoyl-L-cysteine <=> Pantetheine 4'-phosphate + CO2 (R03269, EC 4.1.1.36). Catalysed by phosphopantothenoylcysteine decarboxylase / phosphopantothenate---cysteine ligase: coaBC.
(4) Pantetheine 4'-phosphate <=> Dephospho-CoA. ATP + Pantetheine 4'-phosphate <=> Diphosphate + Dephospho-CoA (R03035, EC 2.7.7.3). Catalysed by pantetheine-phosphate adenylyltransferase: coaD (FND50_15130).
(5) Dephospho-CoA <=> CoA. ATP + Dephospho-CoA <=> ADP + CoA (R00130, EC 2.7.1.24). Catalysed by dephospho-CoA kinase: FND50_22855.

Reaction sequence 37
(1) Pimeloyl-[acyl-carrier protein] <=> 8-Amino-7-oxononanoate. Pimeloyl-[acyl-carrier protein] + L-Alanine <=> 8-Amino-7-oxononanoate + Acyl-carrier protein + CO2 (R10124, EC 2.3.1.47). Catalysed by 8-amino-7-oxononanoate synthase: FND50_23250.
(2) New starting compound: Pimeloyl-CoA <=> 8-Amino-7-oxononanoate. Pimeloyl-CoA + L-Alanine <=> 8-Amino-7-oxononanoate + CoA + CO2 (R03210, EC 2.3.1.47). Catalysed by 8-amino-7-oxononanoate synthase: FND50_23250.
(3) 8-Amino-7-oxononanoate <=> 7,8-Diaminononanoate. S-Adenosyl-L-methionine + 8-Amino-7-oxononanoate <=> S-Adenosyl-4-methylthio-2-oxobutanoate + 7,8-Diaminononanoate (R03231, EC 2.6.1.62). Catalysed by adenosylmethionine---8-amino-7-oxononanoate aminotransferase: FND50_23255.
(4) 7,8-Diaminononanoate <=> Dethiobiotin. ATP + 7,8-Diaminononanoate + CO2 <=> ADP + Orthophosphate + Dethiobiotin (R03182, EC 6.3.3.3). Catalysed by dethiobiotin synthetase: bioD (FND50_23245).
(5) Dethiobiotin <=> Biotin. Dethiobiotin + Sulfur donor + 2 S-Adenosyl-L-methionine + 2 e- + 2 H+ <=> Biotin + 2 L-Methionine + 2 5'-Deoxyadenosine (R01078, EC 2.8.1.6). Catalysed by biotin synthase: FND50_23195.

Reaction sequence 38
(1) Sulfate <=> Adenylyl sulfate. ATP + Sulfate <=> Diphosphate + Adenylyl sulfate (R00529, EC 2.7.7.4). Catalysed by bifunctional enzyme CysN/CysC: cysC (FND50_25910); sulfate adenylyltransferase subunit 1: FND50_24255; sulfate adenylyltransferase subunit 2: FND50_24250, cysD (FND50_25915).
(2) Adenylyl sulfate <=> 3'-Phosphoadenylyl sulfate. ATP + Adenylyl sulfate <=> ADP + 3'-Phosphoadenylyl sulfate (R00509, EC 2.7.1.25). Catalysed by bifunctional enzyme CysN/CysC: cysC.
(3) 3'-Phosphoadenylyl sulfate <=> Sulfite. Thioredoxin + 3'-Phosphoadenylyl sulfate <=> Thioredoxin disulfide + Sulfite + Adenosine 3',5'-bisphosphate (R02021, EC 1.8.4.8). Catalysed by phosphoadenosine phosphosulfate reductase: FND50_24245.
(4) Sulfite <=> Hydrogen sulfide. Hydrogen sulfide + 3 NADP+ + 3 H2O <=> Sulfite + 3 NADPH + 3 H+ (R00858, EC 1.8.1.2). Catalysed by sulfite reductase (NADPH) flavoprotein alpha-component: FND50_00540, FND50_27150. Alternatively: Hydrogen sulfide + 6 Oxidized ferredoxin + 3 H2O <=> Sulfite + 6 Reduced ferredoxin + 6 H+ (R00859, EC 1.8.7.1). Catalysed by sulfite reductase (ferredoxin): FND50_24240.

Reaction sequence 39
(1) D-Galactonate <=> 2-Dehydro-3-deoxy-D-galactonate. D-Galactonate <=> 2-Dehydro-3-deoxy-D-galactonate + H2O (R03033, EC 4.2.1.6). Catalysed by galactonate dehydratase: dgoD (FND50_25565).
(2) 2-Dehydro-3-deoxy-D-galactonate <=> 2-Dehydro-3-deoxy-6-phospho-D-galactonate. ATP + 2-Dehydro-3-deoxy-D-galactonate <=> ADP + 2-Dehydro-3-deoxy-6-phospho-D-galactonate (R03387, EC 2.7.1.58). Catalysed by 2-dehydro-3-deoxygalactonokinase: FND50_25555.
(3) 2-Dehydro-3-deoxy-6-phospho-D-galactonate <=> D-Glyceraldehyde 3-phosphate. 2-Dehydro-3-deoxy-6-phospho-D-galactonate <=> Pyruvate + D-Glyceraldehyde 3-phosphate (R01064, EC 4.1.2.21). Catalysed by 2-dehydro-3-deoxyphosphogalactonate aldolase: FND50_25560.
(4) D-Glyceraldehyde 3-phosphate <=> 3-Phospho-D-glyceroyl phosphate. Reaction R01061 (gap, FND50_32950), as in step 6 of reaction sequence 9.
(5) 3-Phospho-D-glyceroyl phosphate <=> 3-Phospho-D-glycerate. Reaction R01512 (FND50_17990), as in step 7 of reaction sequence 9.

Reaction sequence 40
(1) Acetyl-CoA <=> Malonyl-CoA. Reaction R00742 (FND50_14265, FND50_01080, FND50_13960, FND50_24000), as in step 1 of reaction sequence 4.
(2) Malonyl-CoA <=> Malonyl-[acyl-carrier protein]. Reaction R01626 (FND50_23985, FND50_25420), as in step 2 of reaction sequence 4.
(3) From the substrate of step 1: Acetyl-CoA <=> Acetyl-[acyl-carrier protein]. Acetyl-CoA + Acyl-carrier protein <=> CoA + Acetyl-[acyl-carrier protein] (R01624, EC 2.3.1.-). Catalysed by fatty acid synthase, bacteria type: FND50_25420.
(4) Acetyl-[acyl-carrier protein] + Malonyl-[acyl-carrier protein] <=> Acetoacetyl-[acp]. Reaction R04355 (FND50_25420), as in step 1 of reaction sequence 1.
* Alternative to steps 3-4: Acetyl-CoA + Malonyl-[acyl-carrier protein] <=> Acetoacetyl-[acp]. Acetyl-CoA + Malonyl-[acyl-carrier protein] <=> Acetoacetyl-[acp] + CoA + CO2 (R10707, EC 2.3.1.180). Catalysed by 3-oxoacyl-[acyl-carrier-protein] synthase III: FND50_18880, FND50_18885, FND50_24270, FND50_29250.

Reaction sequence 41
(1) Decaprenol phosphate + UDP-N-acetyl-D-glucosamine <=> GlcNAc-pyrophosphoryldecaprenol. UDP-N-acetyl-D-glucosamine + Decaprenol phosphate <=> UMP + GlcNAc-pyrophosphoryldecaprenol (R12075, EC 2.7.8.35). Catalysed by UDP-GlcNAc:undecaprenyl-phosphate/decaprenyl-phosphate GlcNAc-1-phosphate transferase: FND50_25715.
(2) GlcNAc-pyrophosphoryldecaprenol + dTDP-L-rhamnose <=> Rhamnosyl-N-acetyl-glucosaminyl-decaprenyl diphosphate. dTDP-L-rhamnose + GlcNAc-pyrophosphoryldecaprenol <=> dTDP + Rhamnosyl-N-acetyl-glucosaminyl-decaprenyl diphosphate (R12077, EC 2.4.1.289). Catalysed by N-acetylglucosaminyl-diphospho-decaprenol L-rhamnosyltransferase: FND50_14075.
(3) Rhamnosyl-N-acetyl-glucosaminyl-decaprenyl diphosphate + UDP-alpha-D-galactofuranose <=> Glycolipid 3. UDP-alpha-D-galactofuranose + Rhamnosyl-N-acetyl-glucosaminyl-decaprenyl diphosphate <=> UDP + Glycolipid 3 (R12078, EC 2.4.1.287). Catalysed by rhamnopyranosyl-N-acetylglucosaminyl-diphospho-decaprenol beta-1,3/1,4-galactofuranosyltransferase: FND50_02800.
(4) Glycolipid 3 <=> Glycolipid 4. UDP-alpha-D-galactofuranose + Glycolipid 3 <=> UDP + Glycolipid 4 (R12079, EC 2.4.1.287). Catalysed by rhamnopyranosyl-N-acetylglucosaminyl-diphospho-decaprenol beta-1,3/1,4-galactofuranosyltransferase: FND50_02800.
(5) Glycolipid 4 <=> Glycolipid 5. UDP-alpha-D-galactofuranose + Glycolipid 4 <=> UDP + Glycolipid 5 (R12080, EC 2.4.1.288). Catalysed by galactofuranosylgalactofuranosylrhamnosyl-N-acetylglucosaminyl-diphospho-decaprenol beta-1,5/1,6-galactofuranosyltransferase: FND50_02555, FND50_02780.

Reaction sequence 42
(1) L-Glutamate <=> 4-Aminobutanoate. L-Glutamate <=> 4-Aminobutanoate + CO2 (R00261, EC 4.1.1.15). Catalysed by glutamate decarboxylase: FND50_12495.

The pathway described above: Metabolic pathways - Rhodococcus sp. WB9
KEGG pathway rhwb01100
